Phenylalanine, tyrosine and tryptophan biosynthesis in Bifidobacterium adolescentis ATCC 15703
Subsystem of Baa15703 (hariszaf/metabolic_toy_model), a genome-scale metabolic model of Bifidobacterium adolescentis ATCC 15703. It holds 18 reactions and 15 genes.
The model file names no subsystems; reactions are grouped by the subsystem or pathway that their identifiers have in BiGG, VMH, KEGG or MetaCyc, so a group may be only a fragment of its pathway.

reaction | equation | compartment | EC | gene rule | PMID
rxn00526_c0: L-arogenate:NADP+ oxidoreductase | NADP + Pretyrosine => NADPH + CO2 + L-Tyrosine | cytosol | 1.3.1.78, 1.3.1.79 | ENSB:AnvJ4wCkUJg-tRm | -
rxn01739_c0: ATP:shikimate 3-phosphotransferase | ATP + Shikimate => ADP + H+ + 3-phosphoshikimate | cytosol | 2.7.1.71 | ENSB:v3cw_LmvzQDX02X | -
rxn02476_c0: Phosphoenolpyruvate:3-phosphoshikimate 5-O-(1-carboxyvinyl)-transferase | Phosphoenolpyruvate + 3-phosphoshikimate <=> Phosphate + 5-O--1-Carboxyvinyl-3-phosphoshikimate | cytosol | 2.5.1.19 | ENSB:TRoFUDIIb0SVGZc | -
rxn01255_c0: 5-O-(1-Carboxyvinyl)-3-phosphoshikimate phosphate-lyase (chorismate-forming) | 5-O--1-Carboxyvinyl-3-phosphoshikimate => Phosphate + Chorismate | cytosol | 4.2.3.5 | ENSB:z0OCXmAdIAZgBBu | -
rxn00727_c0: Chorismate pyruvate-lyase (amino-accepting) | L-Glutamine + Chorismate => Pyruvate + L-Glutamate + H+ + Anthranilate | cytosol | 4.1.3.27 | ENSB:TYrwT4NGP-jIjBp and ENSB:TolEr-CEYoGMsx8 | -
rxn00791_c0: N-(5-Phospho-D-ribosyl)anthranilate:pyrophosphate phosphoribosyl-transferase | Anthranilate + PRPP => PPi + H+ + N-5-phosphoribosyl-anthranilate | cytosol | 2.4.2.18 | ENSB:0233rYi3sD3_Elk | -
rxn01256_c0: Chorismate pyruvatemutase | Chorismate => Prephenate | cytosol | 5.4.99.5 | ENSB:FEw9KMuLirHuGfB or ENSB:uFOjgsG7VVvc8Ik | -
rxn01268_c0: Prephenate:NAD+ oxidoreductase(decarboxylating) | NAD + Prephenate => NADH + CO2 + p-hydroxyphenylpyruvate | cytosol | 1.3.1.12 | ENSB:TRoFUDIIb0SVGZc | -
rxn01000_c0: prephenate hydro-lyase (decarboxylating; phenylpyruvate-forming) | H+ + Prephenate => H2O + CO2 + Phenylpyruvate | cytosol | 4.2.1.51, 4.2.1.91 | ENSB:FEw9KMuLirHuGfB or ENSB:uFOjgsG7VVvc8Ik | -
rxn00726_c0: chorismate pyruvate-lyase (amino-accepting; anthranilate-forming) | NH3 + Chorismate => H2O + Pyruvate + H+ + Anthranilate | cytosol | 4.1.3.27 | ENSB:TYrwT4NGP-jIjBp and ENSB:TolEr-CEYoGMsx8 | -
rxn01740_c0: Shikimate:NADP+ 3-oxidoreductase | NADP + Shikimate <=> NADPH + H+ + 3-Dehydroshikimate | cytosol | 1.1.1.25, 1.1.1.282 | ENSB:hXlerX0mNfOnb23 | -
rxn01332_c0: Phosphoenolpyruvate:D-erythrose-4-phosphate C-(1-carboxyvinyl)transferase (phosphate hydrolysing, 2-carboxy-2-oxoethyl-forming) | H2O + Phosphoenolpyruvate + D-Erythrose4-phosphate => Phosphate + DAHP | cytosol | 2.5.1.54, 4.1.2.15 | ENSB:00i5ZF7wtWkmU5U or ENSB:vKbka5wWIQYAv97 | -
rxn02212_c0: 2-Dehydro-3-deoxy-D-arabino-heptonate 7-phosphate phosphate-lyase (cyclyzing) | DAHP => Phosphate + 5-Dehydroquinate | cytosol | 4.2.3.4 | ENSB:v3cw_LmvzQDX02X | -
rxn02213_c0: 3-Dehydroquinate hydro-lyase | 5-Dehydroquinate => H2O + 3-Dehydroshikimate | cytosol | 4.2.1.10 | ENSB:WkbmNK8HdCxqoPf | -
rxn02507_c0: 1-(2-Carboxyphenylamino)-1-deoxy-D-ribulose-5-phosphate carboxy-lyase(cyclizing) | H+ + 1-(2-carboxyphenylamino)-1-deoxyribulose 5-phosphate => H2O + CO2 + Indoleglycerol phosphate | cytosol | 4.1.1.48 | ENSB:x3wo27almBfkgUd | -
rxn01682_c0: (1S,2R)-1-C-(indol-3-yl)glycerol 3-phosphate D-glyceraldehyde-3-phosphate-lyase | Indoleglycerol phosphate <=> Glyceraldehyde3-phosphate + indol | cytosol | 4.1.2.8, 4.2.1.20 | ENSB:x3wo27almBfkgUd and ENSB:dVPJ2z23Rg9oxnk | -
rxn00474_c0: L-serine hydro-lyase (adding indole; L-tryptophan-forming) | L-Serine + indol => H2O + L-Tryptophan | cytosol | 4.2.1.122, 4.2.1.20 | ENSB:x3wo27almBfkgUd and ENSB:dVPJ2z23Rg9oxnk | -
rxn00525_c0: L-arogenate:NAD+ oxidoreductase | NAD + Pretyrosine => NADH + CO2 + L-Tyrosine | cytosol | 1.3.1.43, 1.3.1.79 | ENSB:AnvJ4wCkUJg-tRm | -